One subsystem of Gut microbiome atlas model msp_0275, a genome-scale metabolic model of Prevotella stercorea (metagenomic species pangenome msp_0275): 4 reactions.
The model file names no subsystems; reactions are grouped by the subsystem or pathway that their identifiers have in BiGG, VMH, KEGG or MetaCyc, so a group may be only a fragment of its pathway.

1. Biotin:CoA ligase (AMP-forming), EC 6.2.1.11, 6.3.4.9, 6.3.4.10, 6.3.4.11, 6.3.4.15
   PPi + Biotinyl-5-AMP => ATP + H+ + BIOT  (cytosol)

2. 7,8-Diaminononanoate:carbon-dioxide cyclo-ligase, EC 6.3.3.3
   ATP + CO2 + 7-8-Diaminononanoate => ADP + Phosphate + 3 H+ + Dethiobiotin  (cytosol)

3. 6-Carboxyhexanoyl-CoA:L-alanine C-carboxyhexanoyltransferase, EC 2.3.1.47
   L-Alanine + H+ + Pimeloyl-CoA => CoA + CO2 + 8-Amino-7-oxononanoate  (cytosol)

4. Biotinyl-5'-AMP:apo-[carboxylase] ligase (AMP-forming), EC 6.3.4.9, 6.3.4.10, 6.3.4.11, 6.3.4.15
   Biotinyl-5-AMP + Apo-[carboxylase] => AMP + Holo-[carboxylase]  (cytosol)

Subsystem: Biotin metabolism